One subsystem of Pseudomonas putida KT2440 merged with RP_model_1_4 (brsynth/rptools), a genome-scale metabolic model of Pseudomonas putida KT2440: 23 reactions and 12 genes.

reaction | equation | compartment | EC | gene rule | PMID
R16AA0DCC | dCTP + ADP <-> ATP + dCDP | cytoplasm | 2.7.4.6 | NDK_PSEPK | -
RBCD1B1DF | dCMP + ATP <-> dCDP + ADP | cytoplasm | 2.7.4.13, 2.7.4.14, 2.7.4.25 | KCY_PSEPK | -
R1CA49BF6 | dTDP + ADP <-> dTMP + ATP | cytoplasm | 2.7.4.12, 2.7.4.13, 2.7.4.9 | Q88HJ3_PSEPK | -
R717DC0DD | H2O + dTMP -> thymidine + phosphate | cytoplasm | 3.1.3.35, 3.1.3.5, 3.1.3.89 | SURE_PSEPK | -
R28BF4A7E | UDP + ADP <-> ATP + UMP | cytoplasm | 2.7.4.14, 2.7.4.22, 2.7.4.4 | KCY_PSEPK or PYRH_PSEPK | -
RAA59B1A1 | H2O + UMP -> uridine + phosphate | cytoplasm | 3.1.3.5 | SURE_PSEPK | -
RFB2F9386 | uracil + alpha-D-ribose 1-phosphate <-> uridine + phosphate | cytoplasm | 2.4.2.2, 2.4.2.3 | - | -
R3B0400F0 | CDP + ATP <-> CTP + ADP | cytoplasm | 2.7.4.6 | NDK_PSEPK | -
RBE969E8F | H(+) + H2O + CTP -> UTP + NH4(+) | cytoplasm | 3.5.4.13 | DCD_PSEPK | -
R499438FB | UTP + H2O + ATP + L-glutamine -> 2 H(+) + CTP + ADP + L-glutamate + phosphate | cytoplasm | 6.3.4.2 | PYRG_PSEPK | -
RD9B8313F | UTP + ADP <-> UDP + ATP | cytoplasm | 2.7.4.6 | NDK_PSEPK | -
R40C94460 | H2O + UMP -> uridine + phosphate | periplasmic space | 3.1.3.5 | Q88N04_PSEPK | -
R47B0699A | dTDP + ATP <-> dTTP + ADP | cytoplasm | 2.7.4.6 | NDK_PSEPK | -
R4CA6511B | H(+) + H2O + cytosine -> NH4(+) + uracil | cytoplasm | 3.5.4.1 | Q88I13_PSEPK | -
RE96CC037 | uracil + 5-phospho-alpha-D-ribose 1-diphosphate -> diphosphate + UMP | cytoplasm | 2.4.2.9 | UPP_PSEPK | -
R7C854D89 | H2O + dTMP -> thymidine + phosphate | periplasmic space | 3.1.3.35, 3.1.3.5, 3.1.3.89 | Q88N04_PSEPK | -
R887C9CD5 | ATP + dUDP <-> dUTP + ADP | cytoplasm | 2.7.4.6 | NDK_PSEPK | -
RA49CA54F | H2O + dCMP -> 2'-deoxycytidine + phosphate | cytoplasm | 3.1.3.5, 3.1.3.89 | SURE_PSEPK | -
RBC3CBF86 | CDP + ADP <-> ATP + CMP | cytoplasm | 2.7.4.14, 2.7.4.25 | KCY_PSEPK | -
RD4FECEA7 | thioredoxin disulfide + NADPH -> NADP(+) + thioredoxin | cytoplasm | 1.6.4.5, 1.8.1.9 | Q88CW1_PSEPK or Q88PR2_PSEPK | -
RE4782928 | H2O + CMP -> cytidine + phosphate | periplasmic space | 3.1.3.5, 3.1.3.91 | Q88N04_PSEPK | -
RE5A4E7E2 | H2O + dCMP -> 2'-deoxycytidine + phosphate | periplasmic space | 3.1.3.5, 3.1.3.89 | Q88N04_PSEPK | -
RE6030202 | H2O + CMP -> cytidine + phosphate | cytoplasm | 3.1.3.5, 3.1.3.91 | SURE_PSEPK | -

Genes: NDK_PSEPK, Q88HJ3_PSEPK, KCY_PSEPK, PYRH_PSEPK, Q88N04_PSEPK, PYRG_PSEPK, Q88I13_PSEPK, SURE_PSEPK, DCD_PSEPK, Q88CW1_PSEPK, Q88PR2_PSEPK, UPP_PSEPK

Subsystem: seed:pyrimidine conversions/dCTP to dCMP